Reactions with no subsystem in Bifidobacterium dentium (strain ATCC 27534 / DSM 20436 / JCM 1195 / Bd1) (part 2 of 4)
Subsystem of Path2Models BMID000000141231, a genome-scale metabolic model of Bifidobacterium dentium (strain ATCC 27534 / DSM 20436 / JCM 1195 / Bd1). It holds 556 reactions and 469 genes.

- beta-D-glucose + a 1,4-β-D-glucan ⇌ a 1,4-β-D-glucan in the intracellular. MNXR19791_i (EC 3.2.1.74), encoded by MetaCyc_GH09_932_MONOMER or MetaCyc_GH09_1664_MONOMER.
- cellodextrin + phosphate ⇌ a 1,4-β-D-glucan + alpha-D-glucose 1-phosphate(2-) in the intracellular. MNXR37051_i (EC 2.4.1.49), encoded by MetaCyc_GH09_803_MONOMER.
- a long-linear glucan + phosphate ⇌ a long-linear glucan + alpha-D-glucose 1-phosphate(2-) in the intracellular. MNXR37629_i (EC 2.4.1.1), encoded by MetaCyc_GH09_30_MONOMER.
- a long-linear glucan + alpha-D-glucose ⇌ a short glucan in the intracellular. MNXR22483_i (EC 2.4.1.25), encoded by MetaCyc_GH09_102_MONOMER or MetaCyc_GH09_353_MONOMER or MetaCyc_GH09_412_MONOMER or MetaCyc_GH09_2119_MONOMER.
- a large-branched glucan + H2O ⇌ a long-linear glucan in the intracellular. MNXR22479_i (EC 3.2.1.41), encoded by MetaCyc_GH09_1007_MONOMER.
- a linear malto-oligosaccharide + phosphate ⇌ a linear malto-oligosaccharide + alpha-D-glucose 1-phosphate(2-) in the intracellular. MNXR37560_i (EC 2.4.1.1), encoded by MetaCyc_GH09_30_MONOMER.
- alpha-D-glucose 1-phosphate(2-) ⇌ a debranched limit dextrin + phosphate in the intracellular. MNXR37839_i (EC 2.4.1.1), encoded by MetaCyc_GH09_30_MONOMER.
- H2O + limit dextrin ⇌ alpha-maltotetraose + a debranched limit dextrin in the intracellular. MNXR63884_i (EC 3.2.1.33), encoded by MetaCyc_GH09_972_MONOMER.
- alpha-maltotriose + alpha-D-glucose 1-phosphate(2-) ⇌ alpha-maltotetraose + phosphate in the intracellular. MNXR39737_i (EC 2.4.1.1), encoded by MetaCyc_GH09_30_MONOMER.
- phosphate + alpha-D-glucose ⇌ alpha-D-glucose 1-phosphate(2-) + alpha-D-glucose in the intracellular. MNXR63885_i (EC 2.4.1.1), encoded by MetaCyc_GH09_30_MONOMER.
- alpha-D-glucose ⇌ starch in the intracellular. MNXR63373_i (EC 2.4.1.18), encoded by MetaCyc_GH09_415_MONOMER or MetaCyc_GH09_881_MONOMER or MetaCyc_GH09_972_MONOMER or MetaCyc_GH09_2114_MONOMER.
- H2O + alpha-maltotriose ⇌ beta-maltose + alpha-D-glucose in the intracellular. MNXR39720_i (EC 3.2.1.20), encoded by MetaCyc_GH09_102_MONOMER.
- beta-D-glucose 1-phosphate(2-) ⇌ alpha-D-glucose 1-phosphate(2-) in the intracellular. MNXR37313_i, no gene assigned.
- alpha-maltotriose + glucan ⇌ D-glucopyranose + glucan in the intracellular. MNXR62592_i (EC 2.4.1.25), encoded by MetaCyc_GH09_102_MONOMER or MetaCyc_GH09_353_MONOMER or MetaCyc_GH09_412_MONOMER or MetaCyc_GH09_2119_MONOMER.
- D-glucopyranose ⇌ keto-D-fructose in the intracellular. MNXR61962_i (EC 5.3.1.5), encoded by MetaCyc_GH09_555_MONOMER.
- H2O + a [protein]-L-histidine + D-fructofuranose 1-phosphate(2-) ⇌ keto-D-fructose + 3'-phospho-L-histidine in the intracellular. MNXR61950_i (EC 2.7.1.69), encoded by MetaCyc_GH09_474_MONOMER or MetaCyc_GH09_1862_MONOMER.
- H(+) + ADP + beta-D-fructofuranose 6-phosphate(2-) ⇌ keto-D-fructose + ATP in the intracellular. MNXR37417_i (EC 2.7.1.4), encoded by MetaCyc_GH09_12_MONOMER or MetaCyc_GH09_1298_MONOMER or MetaCyc_GH09_1479_MONOMER or MetaCyc_GH09_2147_MONOMER.
- 3'-phospho-L-histidine + alpha-lactose ⇌ lactose 6-phosphate + a [protein]-L-histidine in the intracellular. MNXR62005_i (EC 2.7.1.69), encoded by MetaCyc_GH09_474_MONOMER or MetaCyc_GH09_1862_MONOMER.
- H(+) + a protein N-phospho-L-histidine + ADP ⇌ ATP + a [protein]-L-histidine in the intracellular. MNXR19579_i (EC 2.7.13.3), encoded by MetaCyc_GH09_262_MONOMER or MetaCyc_GH09_375_MONOMER or MetaCyc_GH09_471_MONOMER or MetaCyc_GH09_492_MONOMER or MetaCyc_GH09_510_MONOMER or MetaCyc_GH09_658_MONOMER or MetaCyc_GH09_768_MONOMER or MetaCyc_GH09_811_MONOMER or MetaCyc_GH09_868_MONOMER or MetaCyc_GH09_879_MONOMER or MetaCyc_GH09_982_MONOMER or MetaCyc_GH09_1197_MONOMER or MetaCyc_GH09_1393_MONOMER.
- sucrose + 3'-phospho-L-histidine ⇌ a [protein]-L-histidine + sugar phosphate in the intracellular. MNXR61610_i (EC 2.7.1.69), encoded by MetaCyc_GH09_474_MONOMER or MetaCyc_GH09_1862_MONOMER.
- pyruvate + 3'-phospho-L-histidine ⇌ a [protein]-L-histidine + phosphoenolpyruvate in the intracellular. MNXR61613_i (EC 2.7.3.9), encoded by MetaCyc_GH09_240_MONOMER or MetaCyc_GH09_241_MONOMER.
- H2O + pullulans ⇌ alpha-maltotriose in the intracellular. MNXR59098_i (EC 3.2.1.135, 3.2.1.41, 3.2.1.54), encoded by MetaCyc_GH09_1007_MONOMER.
- 2 H2O + XLLG xyloglucan oligosaccharide ⇌ 2 beta-D-galactose + XXXG xyloglucan oligosaccharide in the intracellular. MNXR22118_i (EC 3.2.1.23), encoded by MetaCyc_GH09_647_MONOMER or MetaCyc_GH09_1589_MONOMER or MetaCyc_GH09_1625_MONOMER or MetaCyc_GH09_1843_MONOMER or MetaCyc_GH09_2035_MONOMER or MetaCyc_GH09_2065_MONOMER or MetaCyc_GH09_2129_MONOMER.
- H2O + XLXG xyloglucan oligosaccharide ⇌ beta-D-galactose + XXXG xyloglucan oligosaccharide in the intracellular. MNXR22117_i (EC 3.2.1.23), encoded by MetaCyc_GH09_647_MONOMER or MetaCyc_GH09_1589_MONOMER or MetaCyc_GH09_1625_MONOMER or MetaCyc_GH09_1843_MONOMER or MetaCyc_GH09_2035_MONOMER or MetaCyc_GH09_2065_MONOMER or MetaCyc_GH09_2129_MONOMER.
- H(+) + beta-D-galactose + NADPH ⇌ galactitol + NADP(+) in the intracellular. MNXR2525_i (EC 1.1.1.21), encoded by MetaCyc_GH09_1627_MONOMER.
- H(+) + plastoquinone-9 + NADPH ⇌ plastoquinol-9 + NADP(+) in the intracellular. MNXR62581_i (EC 1.6.5.2), encoded by MetaCyc_GH09_849_MONOMER.
- 2 plastoquinol-9 + dioxygen ⇌ 2 plastoquinone-9 + 2 H2O + 4 hnu in the intracellular. MNXR26753_i (EC 1.10.3.9), no gene assigned.
- 2 H(+) + plastoquinol-9 + 2 an oxidized plastocyanin ⇌ 4 H(+) + plastoquinone-9 + 2 a reduced plastocyanin in the intracellular. Plastoquinol:oxidized-plastocyanin oxidoreductase (EC 1.10.9.1, 1.10.99.1), no gene assigned.
- reduced ferredoxin + an oxidized plastocyanin ⇌ oxidized ferredoxin + hnu + a reduced plastocyanin in the intracellular. plastocyanin:ferredoxin oxidoreductase (light-dependent) (EC 1.97.1.12), no gene assigned.
- H(+) + diphosphate(3-) + CO(2) + AMP + oxidized Photinus luciferin + hnu ⇌ ATP + Photinus luciferin(1-) + dioxygen in the intracellular. Photinus-luciferin:oxygen 4-oxidoreductase(decarboxylating,ATP-hydrolysing) (EC 1.13.12.7), encoded by MetaCyc_GH09_1181_MONOMER.
- H(+) + 2-iminoacetate + hydrogen peroxide ⇌ glycine + dioxygen in the intracellular. MNXR22261_i (EC 1.4.3.19), no gene assigned.
- H2O + NADP(+) + erythronolide B ⇌ H(+) + 6-deoxyerythronolide B + dioxygen + NADPH in the intracellular. MNXR22425_i (EC 1.14.13.-), no gene assigned.
- 12 H(+) + 6 NADPH + propanoyl-CoA + 6 (S)-methylmalonyl-CoA ⇌ 7 CoA + 6 CO(2) + H2O + 6-deoxyerythronolide B + 6 NADP(+) in the intracellular. MNXR61940_i (EC 2.3.1.94), encoded by MetaCyc_GH09_706_MONOMER.
- acetoacetate + coenzyme M + NADP(+) ⇌ CO(2) + 2-oxopropyl-CoM(1-) + NADPH in the intracellular. 2-mercaptoethanesulfonate,acetoacetate:NADP+ oxidoreductase (decarboxylating) (EC 1.8.1.5), encoded by MetaCyc_GH09_1272_MONOMER.
- H(+) + oxalyl-CoA(5-) ⇌ CO(2) + formyl-CoA in the intracellular. MNXR62057_i (EC 4.1.1.8), encoded by MetaCyc_GH09_1898_MONOMER.
- formate + oxalyl-CoA(5-) ⇌ oxalate(2-) + formyl-CoA in the intracellular. MNXR63855_i (EC 2.8.3.16), encoded by MetaCyc_GH09_1896_MONOMER.
- succinate(2-) + oxalyl-CoA(5-) ⇌ oxalate(2-) + succinyl-CoA in the intracellular. MNXR62056_i (EC 2.8.3.2), no gene assigned.
- CoA + O-succinyl-L-homoserinate(1-) ⇌ L-homoserine zwitterion + succinyl-CoA in the intracellular. MNXR61980_i (EC 2.3.1.46), encoded by MetaCyc_GH09_1894_MONOMER.
- ADP + phosphate + succinyl-CoA ⇌ CoA + succinate(2-) + ATP in the intracellular. MNXR64187_i (EC 6.2.1.5), encoded by MetaCyc_GH09_1144_MONOMER or MetaCyc_GH09_1145_MONOMER.
- H(+) + succinate(2-) + cystathionine ⇌ L-cysteine zwitterion + O-succinyl-L-homoserinate(1-) in the intracellular. R02508 (EC 2.5.1.48), encoded by BDP_0671 or BDP_0672.
- L-cysteine zwitterion + an L-cysteine desulfurase ⇌ L-alanine zwitterion + an [L-cysteine desulfurase]-S-sulfanyl-L-cysteine in the intracellular. MNXR24160_i (EC 2.8.1.7), no gene assigned.
- AMP + an L-cysteine desulfurase + a thiocarboxy-adenylated-[ThiS-Protein] ⇌ an [L-cysteine desulfurase]-S-sulfanyl-L-cysteine + a carboxy-adenylated-[ThiS sulfur-carrier protein] in the intracellular. MNXR22265_i, no gene assigned.
- diphosphate(3-) + a carboxy-adenylated-[ThiS sulfur-carrier protein] ⇌ a ThiS sulfur-carrier protein + ATP in the intracellular. MNXR24017_i (EC 2.7.7.73), no gene assigned.
- 2-iminoacetate + 1-deoxy-D-xylulose 5-phosphate(2-) + a thiocarboxy-adenylated-[ThiS-Protein] ⇌ a ThiS sulfur-carrier protein + 2 H2O + (R,Z)- 2-(2-carboxy-4-methylthiazol-5(2H)-ylidene)ethyl phosphate in the intracellular. MNXR24802_i (EC 2.8.1.10), encoded by MetaCyc_GH09_137_MONOMER.
- 2 H(+) + 2-Methyl-4-amino-5-hydroxymethylpyrimidine diphosphate + (R,Z)- 2-(2-carboxy-4-methylthiazol-5(2H)-ylidene)ethyl phosphate ⇌ diphosphate(3-) + CO(2) + thiamine(1+) monophosphate(2-) in the intracellular. MNXR62641_i (EC 2.5.1.3), encoded by MetaCyc_GH09_1303_MONOMER or MetaCyc_GH09_1541_MONOMER or MetaCyc_GH09_1542_MONOMER.
- a cis,cis-delta11,29-C48:2-[acp] + a malonyl-[acp] ⇌ a cis,cis-delta13,31-3-oxo-C50:2-[acp] + CO(2) + holo-[acyl-carrier protein] in the intracellular. MNXR64010_i (EC 2.3.1.179), encoded by MetaCyc_GH09_351_MONOMER.
- H(+) + cis-vaccenate + holo-[acyl-carrier protein] ⇌ a cis-vaccenoyl-[acp] + H2O in the intracellular. MNXR37890_i (EC 3.1.2.14), no gene assigned.
- H(+) + a cis-vaccen-2-enoyl-[acp] + NADPH ⇌ a cis-vaccenoyl-[acp] + NADP(+) in the intracellular. MNXR23894_i, no gene assigned.
- H(+) + a quinone + NADPH ⇌ a quinol + NADP(+) in the intracellular. NADPH:quinone oxidoreductase (EC 1.6.5.10, 1.6.5.2), encoded by MetaCyc_GH09_849_MONOMER.
- H(+) + NADPH + 4-nitrobenzaldehyde ⇌ NADP(+) + 4-nitrobenzyl alcohol in the intracellular. MNXR63883_i (EC 1.1.1.91), encoded by MetaCyc_GH09_315_MONOMER.
- H(+) + an aromatic aldehyde + NADPH ⇌ phenol + NADP(+) in the intracellular. MNXR61881_i (EC 1.1.1.91), encoded by MetaCyc_GH09_315_MONOMER.
- aryl sulfate + phenol ⇌ aryl sulfate + phenol in the intracellular. Arylsulfate:phenol sulfotransferase (EC 2.8.2.22), encoded by MetaCyc_GH09_1295_MONOMER.
- H(+) + phenol + sulfate ⇌ aryl sulfate + H2O in the intracellular. aryl-sulfate sulfohydrolase (EC 3.1.6.1), encoded by MetaCyc_GH09_1957_MONOMER.
- H(+) + 3alpha,12alpha-dihydroxy-7-oxo-5beta-cholanate + NADPH ⇌ 7-epicholate + NADP(+) in the intracellular. MNXR9994_i (EC 1.1.1.201), no gene assigned.
- H(+) + 3alpha,7alpha-dihydroxy-12-oxo-5beta-cholanate + NADPH ⇌ 3alpha,7alpha,12beta-trihydroxy-5beta-cholanate + NADP(+) in the intracellular. 12beta-hydroxysteroid:NADP+ 12-oxidoreductase (EC 1.1.1.238), no gene assigned.
- 2 H(+) + L-3-oxoalaninate + NADPH ⇌ NADP(+) + L-serine in the intracellular. L-serine:NADP+ 3-oxidoreductase (EC 1.1.1.276), encoded by MetaCyc_GH09_830_MONOMER.
- H(+) + a 3-oxo-cis-vaccenoyl-[acp] + NADPH ⇌ a (R)-3-hydroxy-cis-vaccenoyl-[acp] + NADP(+) in the intracellular. MNXR23892_i (EC 1.1.1.100), no gene assigned.
- a (R)-3-hydroxy-cis-vaccenoyl-[acp] ⇌ a cis-vaccen-2-enoyl-[acp] + H2O in the intracellular. MNXR23893_i (EC 4.2.1.59), no gene assigned.
- H(+) + (S)-2-hydroxy-2-ethyl-3-oxobutanoate + NADPH ⇌ (2R,3R)-2,3-dihydroxy-3-methylpentanoate + NADP(+) in the intracellular. MNXR3146_i (EC 1.1.1.86), encoded by MetaCyc_GH09_109_MONOMER or MetaCyc_GH09_110_MONOMER.
- phytenoyl-CoA: C41H68N7O17P3S + NADPH + H(+) ⇌ phytanoyl-CoA(4-) + NADP(+) in the intracellular. RXN66-482, encoded by MetaCyc_GH09_1805_MONOMER.
- H(+) + a trans-2-enoyl-CoA + NADPH ⇌ NADP(+) + a 2,3,4-saturated fatty acyl CoA in the intracellular. MNXR64209_i (EC 1.3.1.38), encoded by MetaCyc_GH09_1805_MONOMER.
- diphosphate(3-) + AMP + a 2,3,4-saturated fatty acyl CoA ⇌ CoA + ATP + a 2,3,4-saturated fatty acid in the intracellular. MNXR61858_i (EC 6.2.1.3), encoded by MetaCyc_GH09_1851_MONOMER or MetaCyc_GH09_1176_MONOMER.
- H(+) + 6,7-dihydropteridine + NADPH ⇌ 5,6,7,8-tetrahydropteridine + NADP(+) in the intracellular. 5,6,7,8-tetrahydropteridine:NADP+ oxidoreductase (EC 1.5.1.34), encoded by MetaCyc_GH09_2134_MONOMER.
- an oxidized nitroaromatic compound + NADPH ⇌ a reduced nitroaromatic compound + NADP(+) in the intracellular. MNXR20718_i (EC 1.-.-.-), encoded by MetaCyc_GH09_2134_MONOMER.
- 2 H(+) + riboflavin + NADPH ⇌ H(+) + reduced riboflavin + NADP(+) in the intracellular. reduced-riboflavin:NADP+ oxidoreductase (EC 1.5.1.30, 1.5.1.41), encoded by MetaCyc_GH09_2134_MONOMER.
- chromium(6+) + dioxygen + 2 NADPH ⇌ chromium(3+) + hydrogen peroxide + 2 NADP(+) in the intracellular. MNXR63866_i, encoded by MetaCyc_GH09_2134_MONOMER.
- H(+) + D-xylono-1,5-lactone + NADPH ⇌ alpha-D-xylose + NADP(+) in the intracellular. MNXR20270_i (EC 1.1.1.179), encoded by MetaCyc_GH09_1601_MONOMER or MetaCyc_GH09_1659_MONOMER.
- (S)-2,3,4,5-tetrahydrodipicolinate(2-) + NADP(+) + H2O ⇌ (4S)-4-hydroxy-2,3,4,5-tetrahydro-(2S)-dipicolinate + NADPH + H(+) in the intracellular. RXN-14014, encoded by MetaCyc_GH09_1705_MONOMER.
- H(+) + NADPH + acetoacetyl-CoA ⇌ (S)-3-hydroxybutanoyl-CoA(4-) + NADP(+) in the intracellular. MNXR61626_i (EC 1.1.1.157), encoded by MetaCyc_GH09_1328_MONOMER.
- H(+) + NADPH + acetoacetyl-CoA ⇌ (R)-3-hydroxybutanoyl-CoA(4-) + NADP(+) in the intracellular. MNXR63284_i (EC 1.1.1.36), encoded by MetaCyc_GH09_1604_MONOMER or MetaCyc_GH09_1629_MONOMER.
- H(+) + 2 reduced ferredoxin + NADP(+) ⇌ 2 oxidized ferredoxin + NADPH in the intracellular. Ferredoxin:NADP+ oxidoreductase (EC 1.18.1.2), encoded by MetaCyc_GH09_403_MONOMER.
- CoA + oxidized ferredoxin + 5-chloro-4-hydroxy-2-oxopentanoate ⇌ 4-chloro-3-hydroxybutyryl-CoA + CO(2) + reduced ferredoxin in the intracellular. MNXR62453_i (EC 4.1.1.-), no gene assigned.
- 4-chloro-3-hydroxybutyryl-CoA ⇌ 4-chloro-crotonyl-CoA + H2O in the intracellular. MNXR21671_i (EC 4.2.1.-), no gene assigned.
- 2 H(+) + L-2-amino-3-oxobutanoate ⇌ ammonioacetone + CO(2) in the intracellular. R03758 (EC 1.1.1.103), no gene assigned.
- a cis,cis-delta15,27-C46:2-[acp] + a malonyl-[acp] ⇌ a cis,cis-delta17,29-3-oxo-C48:2-[acp] + CO(2) + holo-[acyl-carrier protein] in the intracellular. MNXR64076_i (EC 2.3.1.179), encoded by MetaCyc_GH09_351_MONOMER.
- 1-palmitoyl-sn-glycerol 3-phosphate + a palmitoyl-[acp] ⇌ dipalmitoyl phosphatidate + holo-[acyl-carrier protein] in the intracellular. MNXR38007_i (EC 2.3.1.51), encoded by MetaCyc_GH09_1372_MONOMER.
- a 1,2-diacylglycerol-3-phosphate + holo-[acyl-carrier protein] ⇌ 1-acyl-sn-glycerol 3-phosphate + a 2,3,4-saturated fatty acyl-[acp] in the intracellular. MNXR63931_i (EC 2.3.1.51), encoded by MetaCyc_GH09_1372_MONOMER.
- a 1,2-diacylglycerol-3-phosphate + holo-[acyl-carrier protein] ⇌ 1-acyl-sn-glycerol 3-phosphate + acyl-[acyl-carrier protein] in the intracellular. acyl-ACP:1-acyl-sn-glycerol-3-phosphate 2-O-acyltransferase (EC 2.3.1.51), encoded by MetaCyc_GH09_1372_MONOMER.
- a cis,cis-delta5,23-C42:2-[acp] + a malonyl-[acp] ⇌ a cis,cis-delta7,25-3-oxo-C44:2-[acp] + CO(2) + holo-[acyl-carrier protein] in the intracellular. MNXR64048_i (EC 2.3.1.179), encoded by MetaCyc_GH09_351_MONOMER.
- a cis,cis-delta5,17-C36:2-[acp] + a malonyl-[acp] ⇌ a cis,cis-delta7,19-3-oxo-C38:2-[acp] + CO(2) + holo-[acyl-carrier protein] in the intracellular. MNXR64088_i (EC 2.3.1.179), encoded by MetaCyc_GH09_351_MONOMER.
- a malonyl-[acp] + a cis,cis-delta19-37-C56:2-[acp] ⇌ a cis,cis-delta21,39-3-oxo-C58:2-[acp] + CO(2) + holo-[acyl-carrier protein] in the intracellular. MNXR64071_i (EC 2.3.1.179), encoded by MetaCyc_GH09_351_MONOMER.
- a cis,cis-delta11,29-3-oxo-C48:2-[acp] + CO(2) + holo-[acyl-carrier protein] ⇌ a cis,cis-delta9,27-C46:2-[acp] + a malonyl-[acp] in the intracellular. MNXR64082_i (EC 2.3.1.179), encoded by MetaCyc_GH09_351_MONOMER.
- a cis,cis-delta7,25-C44:2-[acp] + a malonyl-[acp] ⇌ a cis,cis-delta9,27-3-oxo-C46:2-[acp] + CO(2) + holo-[acyl-carrier protein] in the intracellular. MNXR64069_i (EC 2.3.1.179), encoded by MetaCyc_GH09_351_MONOMER.
- a cis,cis-delta13,31-C50:2-[acp] + a malonyl-[acp] ⇌ a cis,cis-delta15,33-3-oxo-C52:2-[acp] + CO(2) + holo-[acyl-carrier protein] in the intracellular. MNXR64016_i (EC 2.3.1.179), encoded by MetaCyc_GH09_351_MONOMER.
- a cis,cis-delta11,23-3-oxo-C42:2-[acp] + CO(2) + holo-[acyl-carrier protein] ⇌ a cis,cis-delta9,21-C40:2-[acp] + a malonyl-[acp] in the intracellular. MNXR64070_i (EC 2.3.1.179), encoded by MetaCyc_GH09_351_MONOMER.
- a cis,cis-delta3,21-C40:2-[acp] + a malonyl-[acp] ⇌ a cis,cis-delta5,23-3-oxo-C42:2-[acp] + CO(2) + holo-[acyl-carrier protein] in the intracellular. MNXR64081_i (EC 2.3.1.179), encoded by MetaCyc_GH09_351_MONOMER.
- a cis,cis-delta15,33-C52:2-[acp] + a malonyl-[acp] ⇌ a cis,cis-delta17,35-3-oxo-C54:2-[acp] + CO(2) + holo-[acyl-carrier protein] in the intracellular. MNXR64090_i (EC 2.3.1.179), encoded by MetaCyc_GH09_351_MONOMER.
- a cis,cis-delta3,15-C34:2-[acp] + a malonyl-[acp] ⇌ a cis,cis-delta5,17-3-oxo-C36:2-[acp] + CO(2) + holo-[acyl-carrier protein] in the intracellular. MNXR64030_i (EC 2.3.1.179), encoded by MetaCyc_GH09_351_MONOMER.
- a cis,cis-delta11,23-C42:2-[acp] + a malonyl-[acp] ⇌ a cis,cis-delta13,25-3-oxo-C44:2-[acp] + CO(2) + holo-[acyl-carrier protein] in the intracellular. MNXR64046_i (EC 2.3.1.179), encoded by MetaCyc_GH09_351_MONOMER.
- a cis,cis-delta13,25-C44:2-[acp] + a malonyl-[acp] ⇌ a cis,cis-delta15,27-3-oxo-C46:2-[acp] + CO(2) + holo-[acyl-carrier protein] in the intracellular. MNXR64060_i (EC 2.3.1.179), encoded by MetaCyc_GH09_351_MONOMER.
- a cis,cis-delta17,29-C48:2-[acp] + a malonyl-[acp] ⇌ a cis,cis-delta19,31-3-oxo-C50:2-[acp] + CO(2) + holo-[acyl-carrier protein] in the intracellular. MNXR64087_i (EC 2.3.1.179), encoded by MetaCyc_GH09_351_MONOMER.
- a cis,cis-delta17,35-C54:2-[acp] + a malonyl-[acp] ⇌ a cis,cis-delta19,37-3-oxo-C56:2-[acp] + CO(2) + holo-[acyl-carrier protein] in the intracellular. MNXR64055_i (EC 2.3.1.179), encoded by MetaCyc_GH09_351_MONOMER.
- a cis,cis-delta7,19-C38:2-[acp] + a malonyl-[acp] ⇌ a cis,cis-delta9,21-3-oxo-C40:2-[acp] + CO(2) + holo-[acyl-carrier protein] in the intracellular. MNXR64023_i (EC 2.3.1.179), encoded by MetaCyc_GH09_351_MONOMER.
- a 3-oxo-cis-vaccenoyl-[acp] + CO(2) + holo-[acyl-carrier protein] ⇌ a palmitoleoyl-[acp] + a malonyl-[acp] in the intracellular. MNXR36778_i (EC 2.3.1.179), encoded by MetaCyc_GH09_351_MONOMER.
- H(+) + pyruvate + 2,2-dialkylglycine ⇌ CO(2) + L-alanine zwitterion + ketone in the intracellular. 2,2-Dialkylglycine carboxylyase(amino-transferring) (EC 4.1.1.64), encoded by MetaCyc_GH09_489_MONOMER or MetaCyc_GH09_2062_MONOMER.
- L-cysteine zwitterion + a [ThiI sulfur-carrier protein]-L-cysteine ⇌ a [ThiI sulfur-carrier protein]-S-sulfanylcysteine + L-alanine zwitterion in the intracellular. MNXR49832_i (EC 2.8.1.7), no gene assigned.
- a ThiI sulfur-carrier protein + AMP + a thiocarboxy-adenylated-[ThiS-Protein] ⇌ a [ThiI sulfur-carrier protein]-S-sulfanylcysteine + a carboxy-adenylated-[ThiS sulfur-carrier protein] in the intracellular. MNXR24016_i, no gene assigned.
- 2 H(+) + 2-Methyl-4-amino-5-hydroxymethylpyrimidine diphosphate + 2-(2-carboxy-4-methylthiazol-5-yl)ethyl phosphate ⇌ diphosphate(3-) + CO(2) + thiamine(1+) monophosphate(2-) in the intracellular. MNXR62640_i (EC 2.5.1.3), encoded by MetaCyc_GH09_1303_MONOMER or MetaCyc_GH09_1541_MONOMER or MetaCyc_GH09_1542_MONOMER.
- H(+) + a 2(R)-hydroperoxy fatty acid ⇌ CO(2) + H2O + fatty aldehyde in the intracellular. MNXR63219_i, no gene assigned.
- H(+) + all-trans-Hexaprenyl diphosphate + 1,4-dihydroxy-2-naphthoate ⇌ diphosphate(3-) + CO(2) + demethylmenaquinol-6 in the intracellular. MNXR63714_i (EC 2.5.1.74), encoded by MetaCyc_GH09_506_MONOMER.
- 2-Hydroxymuconate semialdehyde + CO(2) ⇌ H(+) + H(+) + 2-hydroxy-5-carboxymuconate-6-semialdehyde in the intracellular. MNXR62231_i, no gene assigned.
- H(+) + 2-hydroxy-5-carboxymuconate-6-semialdehyde ⇌ 3,4-dihydroxybenzoate + dioxygen in the intracellular. MNXR21085_i, no gene assigned.
- 2 Fe(2+) + 2 dioxygen ⇌ 2 Fe(3+) + 2 superoxide in the intracellular. MNXR22215_i, no gene assigned.
- H(+) + Fe(2+) + hydrogen peroxide ⇌ Fe(3+) + H2O + hydroxyl in the intracellular. MNXR62621_i, no gene assigned.
- H(+) + 8-oxo-dGTP ⇌ dGTP(3-) + hydroxyl in the intracellular. MNXR62372_i, no gene assigned.
- H(+) + 8-oxo-GTP ⇌ GTP + hydroxyl in the intracellular. MNXR62371_i, no gene assigned.
- H2O + dGTP(3-) + an oxidized flavodoxin ⇌ a reduced flavodoxin + GTP in the intracellular. MNXR24366_i, no gene assigned.
- H2O + dCTP(3-) + an oxidized flavodoxin ⇌ a reduced flavodoxin + CTP(3-) in the intracellular. MNXR24363_i, no gene assigned.
- H2O + an oxidized flavodoxin + dUTP(3-) ⇌ UTP (3-) + a reduced flavodoxin in the intracellular. MNXR24364_i, no gene assigned.
- H2O + dATP + an oxidized flavodoxin ⇌ ATP + a reduced flavodoxin in the intracellular. MNXR24365_i, no gene assigned.
- S-adenosyl-L-methionine + a reduced flavodoxin + a [formate C acetyltransferase]-glycine ⇌ a [formate C acetyltransferase]-glycin -2-yl radical + a flavodoxin semiquinone + 5'-deoxyadenosine + L-methionine zwitterion in the intracellular. MNXR49917_i (EC 1.97.1.4), encoded by MetaCyc_GH09_1335_MONOMER or MetaCyc_GH09_1635_MONOMER.
- 3 H(+) + 5'-deoxyadenosine + formate + L-methionine zwitterion + 4-amino-2-methyl-5-phosphonatomethylpyrimidine(2-) + carbon monoxide ⇌ S-adenosyl-L-methionine + 5-amino-1-(5-phosphonato-D-ribosyl)imidazol-3-ium in the intracellular. MNXR57577_i (EC 4.1.99.17), encoded by MetaCyc_GH09_1541_MONOMER.
- H(+) + menaquinol-11 + S-adenosyl-L-homocysteine ⇌ S-adenosyl-L-methionine + demethylmenaquinol-11 in the intracellular. MNXR23774_i (EC 2.1.1.163), no gene assigned.
- H(+) + menaquinol-10 + S-adenosyl-L-homocysteine ⇌ S-adenosyl-L-methionine + demethylmenaquinol-10 in the intracellular. MNXR23773_i (EC 2.1.1.163), no gene assigned.
- H(+) + diphosphate(3-) + CO(2) + demethylmenaquinol-10 ⇌ H(+) + all-trans-decaprenyl diphosphate + 1,4-dihydroxy-2-naphthoate in the intracellular. MNXR63732_i (EC 2.5.1.74), encoded by MetaCyc_GH09_506_MONOMER.
- S-adenosyl-L-homocysteine + N7-methylguanine46 in tRNA ⇌ guanine46 in tRNA + S-adenosyl-L-methionine in the intracellular. MNXR24845_i (EC 2.1.1.33), encoded by MetaCyc_GH09_526_MONOMER.
- H(+) + S-adenosyl-L-homocysteine + a protein L-β-isoaspartate α-methyl ester ⇌ S-adenosyl-L-methionine + a [protein]-L-β-isoaspartate in the intracellular. MNXR19361_i (EC 2.1.1.77), encoded by MetaCyc_GH09_1058_MONOMER.
- H(+) + a 2'-O-methylguanosine18 in tRNA + S-adenosyl-L-homocysteine ⇌ S-adenosyl-L-methionine + a guanosine18 in tRNA in the intracellular. MNXR56999_i (EC 2.1.1.34), encoded by MetaCyc_GH09_1922_MONOMER or MetaCyc_GH09_2155_MONOMER.
- 5'-chloro-5'-deoxyadenosine + L-methionine zwitterion ⇌ S-adenosyl-L-methionine + Cl(-) in the intracellular. S-adenosyl-L-methionine:chloride adenosyltransferase (EC 2.5.1.94), no gene assigned.
- H2O + a protein with N-terminal methionine ⇌ L-methionine zwitterion + a peptide in the intracellular. MNXR61744_i (EC 3.4.11.18), encoded by MetaCyc_GH09_626_MONOMER.
- thioredoxin + a protein-L-methionine-(S)-S-oxide ⇌ thioredoxin disulfide + H2O + L-methionine zwitterion in the intracellular. MNXR63596_i (EC 1.8.4.11), encoded by MetaCyc_GH09_1676_MONOMER.
- thioredoxin ⇌ thioredoxin disulfide + 2 e(-) in the intracellular. MNXR64198_i, no gene assigned.
- thioredoxin + ribonucleoside triphosphate ⇌ thioredoxin disulfide + H2O + 2'-deoxyribonucleoside triphosphate in the intracellular. 2'-Deoxyribonucleoside triphosphate:oxydized-thioredoxin 2'-oxidoreductase (EC 1.17.4.2), encoded by MetaCyc_GH09_1636_MONOMER.
- 2'-deoxyribonucleoside triphosphate + DNA ⇌ diphosphate(3-) + DNA in the intracellular. Deoxynucleoside triphosphate:DNA deoxynucleotidyltransferase (EC 2.7.7.31, 2.7.7.49, 2.7.7.7), encoded by MetaCyc_GH09_1189_MONOMER or MetaCyc_GH09_1692_MONOMER or MetaCyc_GH09_2_MONOMER or MetaCyc_GH09_216_MONOMER or MetaCyc_GH09_238_MONOMER or MetaCyc_GH09_405_MONOMER or MetaCyc_GH09_714_MONOMER or MetaCyc_GH09_920_MONOMER or MetaCyc_GH09_969_MONOMER or MetaCyc_GH09_1331_MONOMER or MetaCyc_GH09_1528_MONOMER or MetaCyc_GH09_1569_MONOMER.
- H2O + DNA ⇌ a 5'-phospho terminated DNA + a 3'-hydroxy terminated DNA in the intracellular. MNXR61647_i (EC 3.1.21.7), encoded by MetaCyc_GH09_844_MONOMER.
- DNA + an alkylated nucleobase ⇌ an alkylated DNA + H2O in the intracellular. MNXR61738_i (EC 3.2.2.21), encoded by MetaCyc_GH09_1574_MONOMER.
- ATP + DNA ⇌ ADP + a double stranded DNA with 5'-terminal phosphate + phosphate in the intracellular. MNXR36856_i (EC 3.1.21.3), encoded by MetaCyc_GH09_1661_MONOMER or MetaCyc_GH09_2003_MONOMER.
- H2O + a RNA-DNA hybrid ⇌ DNA + a nucleoside monophosphate in the intracellular. MNXR61655_i (EC 3.1.26.4), encoded by MetaCyc_GH09_328_MONOMER or MetaCyc_GH09_470_MONOMER.
- a nucleoside monophosphate ⇌ RNase II degradation substrate mRNA in the intracellular. MNXR36848_i (EC 3.1.13.1), encoded by MetaCyc_GH09_333_MONOMER.
- a tRNA precursor with a 5' extension and a long 3' trailer ⇌ a tRNA precursor with a 5' extension and a short 3' extension + a nucleoside monophosphate in the intracellular. MNXR37998_i (EC 3.1.13.1), encoded by MetaCyc_GH09_333_MONOMER.
- ribonucleoside diphosphate + a tRNA precursor with a 5' extension ⇌ a tRNA precursor with a 5' extension and a short 3' extension + phosphate in the intracellular. MNXR37999_i (EC 2.7.7.56), encoded by MetaCyc_GH09_319_MONOMER.
- a polycistronic tRNA precursor ⇌ a tRNA precursor with a 5' extension and a short 3' extension + a polycistronic tRNA precursor in the intracellular. MNXR24313_i (EC 3.1.26.12), encoded by MetaCyc_GH09_333_MONOMER.
- a tRNA precursor with a 5' extension and a short 3' extension ⇌ a single-stranded RNA + a tRNA precursor with a short 3' extension in the intracellular. MNXR19665_i (EC 3.1.26.5), encoded by MetaCyc_GH09_333_MONOMER or MetaCyc_GH09_2196_MONOMER.
- RNase E degradation substrate mRNA ⇌ a single-stranded RNA in the intracellular. MNXR19661_i (EC 3.1.26.12), encoded by MetaCyc_GH09_333_MONOMER.
- RNase E mRNA processing substrate ⇌ RNase E processing product mRNA + a single-stranded RNA in the intracellular. MNXR24321_i (EC 3.1.26.12), encoded by MetaCyc_GH09_333_MONOMER.
- 5S rRNA + 2 a single-stranded RNA ⇌ 9S rRNA in the intracellular. MNXR24322_i (EC 3.1.26.12), encoded by MetaCyc_GH09_333_MONOMER.
- RNase G degradation substrate mRNA ⇌ 2 a single-stranded RNA in the intracellular. MNXR24323_i (EC 3.1.26.12), encoded by MetaCyc_GH09_333_MONOMER.
- a tRNA precursor with a 5' extension ⇌ a single-stranded RNA + an uncharged tRNA in the intracellular. MNXR24308_i (EC 3.1.26.5), encoded by MetaCyc_GH09_333_MONOMER or MetaCyc_GH09_2196_MONOMER.
- RNase III mRNA processing substrate ⇌ RNase III processing product mRNA + 2 a single-stranded RNA in the intracellular. MNXR19663_i (EC 3.1.26.3), encoded by MetaCyc_GH09_333_MONOMER or MetaCyc_GH09_309_MONOMER.
- ribonucleoside diphosphate + an uncharged tRNA ⇌ a tRNA precursor with a short 3' extension + phosphate in the intracellular. MNXR38000_i (EC 2.7.7.56), encoded by MetaCyc_GH09_319_MONOMER.
- a tRNA precursor with a short 3' extension ⇌ an uncharged tRNA + a nucleoside monophosphate in the intracellular. MNXR38002_i (EC 3.1.13.5), encoded by MetaCyc_GH09_1333_MONOMER.
- H2O + a dinucleotide (nucleic acid) ⇌ 2 H(+) + 2 a nucleoside monophosphate in the intracellular. MNXR62054_i (EC 3.6.1.9), encoded by MetaCyc_GH09_1360_MONOMER.
- H2O + ribonucleoside triphosphate ⇌ H(+) + diphosphate(3-) + a nucleoside monophosphate in the intracellular. MNXR36946_i (EC 3.6.1.19), encoded by MetaCyc_GH09_1324_MONOMER.
- a tRNA precursor with a 5' extension and a long 3' trailer ⇌ a tRNA precursor with a 5' extension + a nucleoside monophosphate in the intracellular. MNXR37944_i (EC 3.1.13.1), no gene assigned.
- a tRNA precursor with a 5' extension and a short 3' extension ⇌ a tRNA precursor with a 5' extension + a nucleoside monophosphate in the intracellular. MNXR38001_i (EC 3.1.13.5), encoded by MetaCyc_GH09_1333_MONOMER.
- a nucleoside monophosphate + polynucleotide ⇌ a tRNA precursor in the intracellular. MNXR61640_i (EC 3.1.13.5), encoded by MetaCyc_GH09_1333_MONOMER.